Galactose metabolism in Shigella flexneri K 272
Subsystem of AGORA2 Shigella flexneri K 272, a genome-scale metabolic model of Shigella flexneri K 272, version 2.01. It holds 7 reactions and 8 genes.

- 2-Dehydro-3-deoxy-D-galactonate + ATP => 2-Dehydro-3-deoxy-D-galactonate 6-phosphate + ADP + H+ in the cytosol. 2-dehydro-3-deoxygalactonokinase (EC 2.7.1.58), encoded by SFK272_RS21935.
- 2-Dehydro-3-deoxy-D-galactonate 6-phosphate <=> Glyceraldehyde 3-phosphate + Pyruvate in the cytosol. 2-dehydro-3-deoxy-6-phosphogalactonate aldolase (EC 4.1.2.21), encoded by SFK272_RS21930.
- ATP + D-Galactose => ADP + D-galactopyranose 1-phosphate + H+ in the cytosol. Galactokinase (EC 2.7.1.6), encoded by SFK272_RS04745.
- D-galactopyranose 1-phosphate + H+ + UTP <=> Diphosphate + UDP-D-galactose(2-) in the cytosol. Galactose-1-Phosphate Uridylyltransferase (EC 2.7.7.10, 2.7.7.64), encoded by SFK272_RS04740.
- UDPglucose <=> UDP-D-galactose(2-) in the cytosol. UDPglucose 4-Epimerase (EC 5.1.3.2), encoded by SFK272_RS04735.
- D-Glucose 1-phosphate + H+ + UTP <=> Diphosphate + UDPglucose in the cytosol. UTP-Glucose-1-Phosphate Uridylyltransferase (EC 2.7.7.9), encoded by SFK272_RS13265 or SFK272_RS08885.
- Galactitol 1-phosphate + NAD+ <=> H+ + NADH + D-Tagatose 6-phosphate in the cytosol. Galactitol-1-phosphate dehydrogenase (EC 1.1.1.251), encoded by SFK272_RS13510.